One subsystem of Path2Models BMID000000141040, a genome-scale metabolic model of Salinibacter ruber (strain DSM 13855 / M31): 3 reactions and 8 genes.
The model assigns no subsystems; reactions are grouped by the KEGG pathway of their KEGG reaction, so a group may be only a fragment of its pathway. Arrows are two-way because the pipeline did not curate directions.

1. 2,5-dioxopentanoate:NADP+ 5-oxidoreductase, EC 1.2.1.-, 1.2.1.26, 1.2.1.3
   H2O + NADP(+) + 2,5-dioxopentanoate <=> 2 H(+) + 2-oxoglutarate + NADPH  (intracellular)
   Genes: SRU_1228 or SRU_1456 or SRU_1782
   KEGG R00264

2. UDP-glucose:NAD+ 6-oxidoreductase, EC 1.1.1.22
   H2O + UDP-D-glucose(2-) + 2 NAD(+) <=> 3 H(+) + 2 NADH(2-) + UDP-alpha-D-glucuronate(3-)  (intracellular)
   Genes: SRU_0596 or SRU_2709 or MetaCyc_GCIK_3219_MONOMER or MetaCyc_GCIK_3234_MONOMER or MetaCyc_GCIK_3235_MONOMER
   KEGG R00286

3. D-Glucuronolactone:NAD+ oxidoreductase, EC 1.2.1.3
   3 H(+) + NADH(2-) + D-glucarate <=> D-glucurono-6,3-lactone + 2 H2O + NAD(+)  (intracellular)
   Genes: SRU_1228 or SRU_1456 or SRU_1782
   KEGG R02957

Subsystem: Ascorbate and aldarate metabolism